One subsystem of Gut microbiome atlas model msp_0392, a genome-scale metabolic model of Firmicutes bacterium CAG:238 (metagenomic species pangenome msp_0392): 26 reactions.
The model file names no subsystems; reactions are grouped by the subsystem or pathway that their identifiers have in BiGG, VMH, KEGG or MetaCyc, so a group may be only a fragment of its pathway.

1. L-Arginine iminohydrolase, EC 3.5.3.6
   H2O + L-Arginine => NH3 + Citrulline  (cytosol)

2. L-Arginine carboxy-lyase, EC 4.1.1.19
   L-Arginine + H+ => CO2 + Agmatine  (cytosol)

3. Agmatine amidinohydrolase, EC 3.5.3.11
   H2O + Agmatine => Urea + Putrescine  (cytosol)

4. Acetyl-CoA:alkane-alpha,omega-diamine N-acetyltransferase, EC 2.3.1.57
   Acetyl-CoA + Putrescine => CoA + H+ + N-Acetylputrescine  (cytosol)

5. putrescine:2-oxoglutarate aminotransferase, EC 2.6.1.29, 2.6.1.82
   2-Oxoglutarate + Putrescine <=> L-Glutamate + 4-Aminobutanal  (cytosol)

6. Acetyl-CoA:L-glutamate N-acetyltransferase, EC 2.3.1.1
   Acetyl-CoA + L-Glutamate => CoA + H+ + N-Acetyl-L-glutamate  (cytosol)

7. ATP:N-acetyl-L-glutamate 5-phosphotransferase, EC 2.7.2.8
   ATP + H+ + N-Acetyl-L-glutamate <=> ADP + n-acetylglutamyl-phosphate  (cytosol)

8. N-Acetyl-L-glutamate-5-semialdehyde:NADP+ 5-oxidoreductase, EC 1.2.1.38
   NADP + Phosphate + 2-Acetamido-5-oxopentanoate <=> NADPH + n-acetylglutamyl-phosphate  (cytosol)

9. N2-Acetyl-L-ornithine:2-oxoglutarate aminotransferase, EC 2.6.1.11
   2-Oxoglutarate + N-Acetylornithine <=> L-Glutamate + 2-Acetamido-5-oxopentanoate  (cytosol)

10. 4-Aminobutyraldehyde:NAD+ oxidoreductase, EC 1.2.1.3
   H2O + NADP + 4-Aminobutanal => NADPH + 2 H+ + GABA  (cytosol)

11. 4-aminobutanal:NAD+ 1-oxidoreductase, EC 1.2.1.19, 1.2.1.3
   H2O + NAD + 4-Aminobutanal => NADH + 2 H+ + GABA  (cytosol)

12. Agmatine iminohydrolase, EC 3.5.3.12
   H2O + Agmatine => NH3 + N-Carbamoylputrescine  (cytosol)

13. N2-Acetyl-L-ornithine amidohydrolase, EC 3.5.1.14, 3.5.1.16
   H2O + N-Acetylornithine => Acetate + Ornithine  (cytosol)

14. L-Ornithine carboxy-lyase, EC 4.1.1.17
   Ornithine + H+ => CO2 + Putrescine  (cytosol)

15. L-Ornithine ammonia-lyase(cyclizing), EC 4.3.1.12
   Ornithine => NH3 + H+ + L-Proline  (cytosol)

16. L-Proline:NAD+ 5-oxidoreductase, EC 1.5.1.2
   NAD + L-Proline <=> NADH + H+ + 1-Pyrroline-5-carboxylate  (cytosol)

17. L-Proline:NADP+ 5-oxidoreductase, EC 1.5.1.2
   NADP + L-Proline <=> NADPH + H+ + 1-Pyrroline-5-carboxylate  (cytosol)

18. Carbamoyl-phosphate:L-ornithine carbamoyltransferase, EC 2.1.3.3
   Ornithine + Carbamoylphosphate => Phosphate + 2 H+ + Citrulline  (cytosol)

19. Creatinine amidohydrolase, EC 3.5.2.10
   H2O + Creatinine => Creatine  (cytosol)

20. 4-Guanidinobutanoate amidinohydrolase, EC 3.5.3.7
   H2O + 4-Guanidinobutanoate => Urea + GABA  (cytosol)

21. N-Methylimidazolidine-2,4-dione amidohydrolase (ATP-hydrolysing), EC 3.5.2.14
   2 H2O + ATP + N-Methylhydantoin => ADP + Phosphate + 2 H+ + N-Carbamoylsarcosine  (cytosol)

22. trans-4-Hydroxy-L-proline:NAD+ 5-oxidoreductase, EC 1.5.1.2, 1.5.1.12
   NAD + trans-4-Hydroxy-L-proline <=> NADH + H+ + 3-Hydroxy-L-1-pyrroline-5-carboxylate  (cytosol)

23. trans-4-Hydroxy-L-proline:NADP+ 5-oxidoreductase, EC 1.5.1.2, 1.5.1.12
   NADP + trans-4-Hydroxy-L-proline <=> NADPH + H+ + 3-Hydroxy-L-1-pyrroline-5-carboxylate  (cytosol)

24. N4-Acetylaminobutanal:NAD+ oxidoreductase, EC 1.2.1.3
   H2O + NAD + N4-Acetylaminobutanal => NADH + 2 H+ + 4-Acetamidobutanoate  (cytosol)

25. rxn05124, EC 1.4.3.-
   H2O + O2 + gamma-L-Glutamylputrescine => NH3 + H2O2 + gamma-glutamyl-gamma-butyraldehyde  (cytosol)

26. L-arginine:pyruvate aminotransferase, EC 2.6.1.84
   Pyruvate + L-Arginine <=> L-Alanine + 2-Oxo-5-guanidinopentanoate  (cytosol)

Subsystem: Arginine and proline metabolism